NAD Metabolism in Methylococcus capsulatus str. Bath
Subsystem of Methylococcus_capsulatus_Bath-GEM_v1.0 (mishakula-group/Dechloromonas_agitata_GSM), a genome-scale metabolic model of Methylococcus capsulatus str. Bath. It holds 3 reactions and 5 genes.
The model file names no subsystems; reactions are grouped by the subsystem or pathway that their identifiers have in BiGG, VMH, KEGG or MetaCyc, so a group may be only a fragment of its pathway.

- ATP + deamido-NAD(2-) + L-glutamine zwitterion + H2O → AMP + L-glutamate + H(+) + NAD(+) + diphosphate(3-) in the cytosol. Nicotinate-mononucleotide adenylyltransferase (EC 6.3.5.1), encoded by MCA_RS04755.
- H2O + beta-nicotinamide D-ribonucleotide → phosphate + beta-nicotinamide D-riboside in the cytosol. Nicotinamide ribonucleotide phosphohydrolase (EC 3.1.3.-, 3.1.3.5), encoded by MCA_RS02225 or yfbR or MCA_RS06525 or surE.
- H2O + nicotinate beta-D-ribonucleotide → beta-D-ribosylnicotinate + phosphate in the cytosol. 5'-nucleotidase (EC 3.1.3.-, 3.1.3.5), encoded by MCA_RS02225 or yfbR or MCA_RS06525 or surE.

Genes: MCA_RS04755, MCA_RS02225, yfbR, MCA_RS06525, surE